One subsystem of 1540.0 (lanl/friendlyNets), a genome-scale metabolic model of Metaclostridioides mangenotii: 12 reactions and 10 genes.
The model file names no subsystems; reactions are grouped by the subsystem or pathway that their identifiers have in BiGG, VMH, KEGG or MetaCyc, so a group may be only a fragment of its pathway.

reaction | equation | compartment | EC | gene rule | PMID
L-aspartate-4-semialdehyde hydro-lyase [adding pyruvate and cyclizing; (2S,4S)-4-hydroxy-2,3,4,5-tetrahydrodipicolinate-forming] | Pyruvate + L-Aspartate4-semialdehyde <-> (2S,4S)-4-Hydroxy-2,3,4,5-tetrahydrodipicolinate + H2O + H+ | cytosol | 4.3.3.7 | WP_257431206.1 | -
2,3,4,5-tetrahydrodipicolinate:NADP+ 4-oxidoreductase | H2O + NADP + tetrahydrodipicolinate <-> NADPH + H+ + (2S,4S)-4-Hydroxy-2,3,4,5-tetrahydrodipicolinate | cytosol | - | WP_257431205.1 or WP_216466518.1 | -
2,3,4,5-tetrahydrodipicolinate:NAD+ 4-oxidoreductase | H2O + NAD + tetrahydrodipicolinate <-> NADH + H+ + (2S,4S)-4-Hydroxy-2,3,4,5-tetrahydrodipicolinate | cytosol | 1.17.1.8 | WP_257431205.1 or WP_216466518.1 | -
rxn03012 | L-2-Amino-6-oxopimelate -> H2O + H+ + tetrahydrodipicolinate | cytosol | 3.5.99.- | - | -
Acetyl-CoA:L-2,3,4,5-tetrahydrodipicolinate N2-acetyltransferase | tetrahydrodipicolinate + H2O + Acetyl-CoA -> L-2-Acetamido-6-oxopimelate + CoA | cytosol | 2.3.1.89 | WP_216466517.1 | -
Acetyl-L,L-diaminopimelate aminotransferase | L-Glutamate + L-2-Acetamido-6-oxopimelate -> 2-Oxoglutarate + N-acetyl-LL-2,6-diaminopimelate | cytosol | 2.6.1.- | - | -
N6-Acetyl-LL-2,6-diaminoheptanedioate amidohydrolase | N-acetyl-LL-2,6-diaminopimelate + H2O <-> Acetate + LL-2,6-Diaminopimelate | cytosol | 3.5.1.47 | WP_257432148.1 or WP_257430805.1 | -
LL-2,6-Diaminoheptanedioate 2-epimerase | LL-2,6-Diaminopimelate <-> meso-2,6-Diaminopimelate | cytosol | 5.1.1.7 | WP_257430962.1 | -
UDP-N-acetylmuramoyl-L-alanyl-D-glutamate:(L)-meso-2,6-diaminoheptanedioate gamma-ligase (ADP-forming) | UDP-N-acetylmuramoyl-L-alanyl-D-glutamate + ATP + meso-2,6-Diaminopimelate -> ADP + Phosphate + H+ + UDP-N-acetylmuramoyl-L-alanyl-D-gamma-glutamyl-meso-2-6-diaminopimelate | cytosol | 6.3.2.13 | WP_257431713.1 | -
UDP-N-acetylmuramoyl-L-alanyl-D-glutamyl-meso-2,6-diaminoheptanedioate:D-alanyl-D-alanine ligase(ADP-forming) | ATP + Ala-Ala + UDP-N-acetylmuramoyl-L-alanyl-D-gamma-glutamyl-meso-2-6-diaminopimelate -> ADP + Phosphate + H+ + UDP-N-acetylmuramoyl-L-alanyl-D-glutamyl-6-carboxy-L-lysyl-D-alanyl- D-alanine | cytosol | 6.3.2.10, 6.3.2.15 | WP_257432351.1 | -
meso-2,6-diaminoheptanedioate carboxy-lyase (L-lysine-forming) | H+ + meso-2,6-Diaminopimelate -> CO2 + L-Lysine | cytosol | 4.1.1.20 | WP_257432449.1 | -
2,3,4,5-Tetrahydrodipicolinate:NADP+ oxidoreductase | NADP + tetrahydrodipicolinate <-> NADPH + H+ + Dihydrodipicolinate | cytosol | 1.3.1.26 | WP_257431205.1 or WP_216466518.1 | -

Genes: WP_216466517.1, WP_257430962.1, WP_257432148.1, WP_257430805.1, WP_257431713.1, WP_257432449.1, WP_257432351.1, WP_257431205.1, WP_216466518.1, WP_257431206.1

Subsystem: Lysine biosynthesis